KBase model GCF_000832905.1: Reactions with no subsystem (part 1 of 2)
Organism: Heyndrickxia coagulans DSM 1 = ATCC 7050
273 reactions and 196 genes.

1. FACOAL160(ISO), EC 6.2.1.3
   ATP + CoA + fa6 -> PPi + AMP + fa6coa  (cytosol)
   Genes: BF29_RS01845 and BF29_RS16135 and BF29_RS04980 and BF29_RS02220

2. isohexadecanoyl-1-acylglycerol-3-phosphate O-acyltransferase, EC 2.3.1.51
   fa6coa + 1-isohexadecanoyl-sn-glycerol 3-phosphate -> CoA + H+ + 1,2-diisohexadecanoyl-sn-glycerol 3-phosphate  (cytosol)
   Genes: BF29_RS02730

3. isohexadecanoyl-phosphatidate cytidylyltransferase, EC 2.7.7.41
   CTP + 1,2-diisohexadecanoyl-sn-glycerol 3-phosphate <-> PPi + H+ + CDP-1,2-diisohexadecanoylglycerol  (cytosol)
   Genes: BF29_RS01000

4. isohexadecanoyl-CDPdiacylglycerol-serine O-phosphatidyltransferase, EC 2.7.8.8
   L-Serine + CDP-1,2-diisohexadecanoylglycerol -> CMP + 2 H+ + Diisohexadecanoylphosphatidylserine  (cytosol)
   Genes: pssA [BF29_RS04180]

5. isohexadecanoyl-CDPdiacylglycerol:sn-glycerol-3-phosphate 3-phosphatidyltransferase, EC 2.7.8.5
   Glycerol-3-phosphate + CDP-1,2-diisohexadecanoylglycerol <-> CMP + Diisohexadecanoylphosphatidylglycerophosphate  (cytosol)
   Genes: pgsA [BF29_RS01195]

6. isohexadecanoyl-Diacylglycerol kinase, EC 2.7.1.107
   ATP + 1,2-Diisohexadecanoyl-sn-glycerol <-> ADP + 1,2-diisohexadecanoyl-sn-glycerol 3-phosphate  (cytosol)
   Genes: BF29_RS03925

7. isohexadecanoyl-glycerol-3-phosphate O-acyltransferase, EC 2.3.1.15
   Glycerol-3-phosphate + fa6coa -> CoA + 1-isohexadecanoyl-sn-glycerol 3-phosphate  (cytosol)
   Genes: plsY [BF29_RS01905] and plsX [BF29_RS00655] and BF29_RS13030

8. 14-methyl-pentadecanoyl-ACP:[acyl-carrier-protein] transferase, EC 2.3.1.0
   CoA + 2 H+ + 14-methyl-pentadecanoyl-ACP <-> fa6coa + ACP  (cytosol)
   Genes: fabD [BF29_RS00660]

9. [Acyl-carrier-protein] acetyltransferase
   CoA + Myristoyl-ACP <-> Myristoyl-CoA + ACP  (cytosol)
   Genes: fabD [BF29_RS00660]

10. myristoyl-glycerol-3-phosphate O-acyltransferase, EC 2.3.1.15
   Glycerol-3-phosphate + Myristoyl-CoA -> CoA + 1-tetradecanoyl-sn-glycerol 3-phosphate  (cytosol)
   Genes: plsY [BF29_RS01905] and plsX [BF29_RS00655] and BF29_RS13030

11. myristoyl-1-acylglycerol-3-phosphate O-acyltransferase, EC 2.3.1.51
   H+ + Myristoyl-CoA + 1-tetradecanoyl-sn-glycerol 3-phosphate -> CoA + 1,2-ditetradecanoyl-sn-glycerol 3-phosphate  (cytosol)
   Genes: BF29_RS02730

12. stearyl-ACP:[acyl-carrier-protein] transferase, EC 2.3.1.3
   CoA + H+ + Octodecanoyl-ACP <-> strcoa + ACP  (cytosol)
   Genes: fabD [BF29_RS00660]

13. stearoyl-1-acylglycerol-3-phosphate O-acyltransferase, EC 2.3.1.51
   H+ + strcoa + 1-octadecanoyl-sn-glycerol 3-phosphate -> CoA + 1,2-dioctadecanoyl-sn-glycerol 3-phosphate  (cytosol)
   Genes: BF29_RS02730

14. 13-methyl-tetra-decanoyl-ACP:[acyl-carrier-protein] transferase, EC 2.3.1.0
   CoA + 2 H+ + 13-methyl-tetra-decanoyl-ACP <-> fa3coa + ACP  (cytosol)
   Genes: fabD [BF29_RS00660]

15. isopentadecanoyl-glycerol-3-phosphate O-acyltransferase, EC 2.3.1.15
   Glycerol-3-phosphate + fa3coa -> CoA + 1-isopentadecanoyl-sn-glycerol 3-phosphate  (cytosol)
   Genes: plsY [BF29_RS01905] and BF29_RS13030 and plsX [BF29_RS00655]

16. isopentadecanoyl-1-acylglycerol-3-phosphate O-acyltransferase, EC 2.3.1.51
   fa3coa + 1-isopentadecanoyl-sn-glycerol 3-phosphate -> CoA + H+ + 1,2-diisopentadecanoyl-sn-glycerol 3-phosphate  (cytosol)
   Genes: BF29_RS02730

17. isopentadecanoyl-Diacylglycerol kinase, EC 2.7.1.107
   ATP + 1,2-Diisopentadecanoyl-sn-glycerol <-> ADP + 1,2-diisopentadecanoyl-sn-glycerol 3-phosphate  (cytosol)
   Genes: BF29_RS03925

18. isopentadecanoyl-phosphatidate cytidylyltransferase, EC 2.7.7.41
   CTP + 1,2-diisopentadecanoyl-sn-glycerol 3-phosphate <-> PPi + H+ + CDP-1,2-diisopentadecanoylglycerol  (cytosol)
   Genes: BF29_RS01000

19. isopentadecanoyl-CDPdiacylglycerol:sn-glycerol-3-phosphate 3-phosphatidyltransferase, EC 2.7.8.5
   Glycerol-3-phosphate + CDP-1,2-diisopentadecanoylglycerol <-> CMP + Diisopentadecanoylphosphatidylglycerophosphate  (cytosol)
   Genes: pgsA [BF29_RS01195]

20. isopentadecanoyl-CDPdiacylglycerol-serine O-phosphatidyltransferase, EC 2.7.8.8
   L-Serine + CDP-1,2-diisopentadecanoylglycerol -> CMP + 2 H+ + Diisopentadecanoylphosphatidylserine  (cytosol)
   Genes: pssA [BF29_RS04180]

21. 2-methylbutanoyl-CoA:[acyl-carrier-protein] transferase, EC 2.3.1.0
   2-Methylbutyryl-CoA + ACP <-> CoA + H+ + 2-methylbutyryl-ACP  (cytosol)
   Genes: fabD [BF29_RS00660]

22. 4-methyl-3-oxo-hexanoyl-ACP:malonyl-[acyl-carrier-protein] C-acyltransferase (decarboxylating), EC 2.3.1.0
   Malonyl-acyl-carrierprotein- + 2-methylbutyryl-ACP -> CO2 + ACP + 4-methyl-3-oxo-hexanoyl-ACP  (cytosol)
   Genes: BF29_RS08525 and fabF [BF29_RS16300] and BF29_RS16295

23. 2-methylpropionyl-CoA:[acyl-carrier-protein] transferase, EC 2.3.1.0
   Isobutyryl-CoA + ACP <-> CoA + H+ + isobutyryl-ACP  (cytosol)
   Genes: fabD [BF29_RS00660]

24. 2-methylpropionyl-ACP:malonyl-[acyl-carrier-protein] C-acyltransferase (decarboxylating), EC 2.3.1.0
   Malonyl-acyl-carrierprotein- + isobutyryl-ACP -> CO2 + ACP + 4-methyl-3-oxo-pentanoyl-ACP  (cytosol)
   Genes: BF29_RS16295 and fabF [BF29_RS16300] and BF29_RS08525

25. 14-methyl-hexa-decanoyl-ACP:[acyl-carrier-protein] transferase, EC 2.3.1.0
   CoA + 2 H+ + 14-methyl-hexa-decanoyl-ACP <-> fa12coa + ACP  (cytosol)
   Genes: fabD [BF29_RS00660]

26. anteisoheptadecanoyl-1-acylglycerol-3-phosphate O-acyltransferase, EC 2.3.1.51
   fa12coa + 1-anteisoheptadecanoyl-sn-glycerol 3-phosphate -> CoA + H+ + 1,2-dianteisoheptadecanoyl-sn-glycerol 3-phosphate  (cytosol)
   Genes: BF29_RS02730

27. anteisoheptadecanoyl-Diacylglycerol kinase, EC 2.7.1.107
   ATP + 1,2-Dianteisoheptadecanoyl-sn-glycerol <-> ADP + 1,2-dianteisoheptadecanoyl-sn-glycerol 3-phosphate  (cytosol)
   Genes: BF29_RS03925

28. anteisoheptadecanoyl-phosphatidate cytidylyltransferase, EC 2.7.7.41
   CTP + 1,2-dianteisoheptadecanoyl-sn-glycerol 3-phosphate <-> PPi + H+ + CDP-1,2-dianteisoheptadecanoylglycerol  (cytosol)
   Genes: BF29_RS01000

29. anteisoheptadecanoyl-CDPdiacylglycerol-serine O-phosphatidyltransferase, EC 2.7.8.8
   L-Serine + CDP-1,2-dianteisoheptadecanoylglycerol -> CMP + 2 H+ + Dianteisoheptadecanoylphosphatidylserine  (cytosol)
   Genes: pssA [BF29_RS04180]

30. anteisoheptadecanoyl-phosphatidylserine decarboxylase, EC 4.1.1.65
   2 H+ + Dianteisoheptadecanoylphosphatidylserine -> CO2 + Dianteisoheptadecanoylphosphatidylethanolamine  (cytosol)

31. GramPositiveBiomass auto biomass
   41.2914 ATP + 0.00793966 NAD + 0.00793966 NADP + 0.00793966 CoA + 0.00793966 FAD + 0.00793966 Pyridoxal phosphate + 0.00793966 S-Adenosyl-L-methionine + 0.261005 L-Glutamate + 0.00793966 Heme + 0.00793966 Mn2+ + 0.409331 Glycine + 0.00793966 Zn2+ + 0.267561 L-Alanine + 0.0424026 GTP + 0.323695 L-Lysine + 0.148326 L-Aspartate + 0.00793966 GSH + 0.00793966 Sulfate + 0.193398 L-Arginine + 0.0261242 CTP + 0.261005 L-Glutamine + 0.216753 L-Serine + 0.00793966 TPP + 0.00793966 Cu2+ + 0.113498 L-Methionine + 0.0282247 UTP + 0.00793966 Ca2+ + 0.0544956 L-Tryptophan + 0.176189 L-Phenylalanine + 41.257 H+ + 0.11104 L-Tyrosine + 0.056954 L-Cysteine + 0.00793966 Tetrahydrofolate + 0.00793966 Cl- + 0.34746 L-Leucine + 0.0142702 dATP + 0.00793966 Putrescine + 0.0819482 L-Histidine + 0.161028 L-Proline + 0.148326 L-Asparagine + 0.00793966 Co2+ + 0.307716 L-Valine + 0.186842 L-Threonine + 0.00793966 Calomide + 0.00793966 10-Formyltetrahydrofolate + 0.00793966 K+ + 0.00793966 Riboflavin + 0.012604 dGTP + 0.00793966 Mg + 0.00793966 Spermidine + 0.270429 L-Isoleucine + 0.00793966 5-Methyltetrahydrofolate + 0.012604 dCTP + 0.0142702 TTP + 0.00793966 Siroheme + 0.00180606 Bactoprenyl diphosphate + 0.00793966 Fe2+ + 0.00793966 fe3 + 0.00180606 tcam + 0.00793966 ACP + 0.00793966 2-Demethylmenaquinone 8 + 0.00793966 Menaquinone 8 + 0.00858713 phosphatidylethanolamine dioctadecanoyl + 0.00858713 Phosphatidylglycerol dioctadecanoyl + 0.00793966 Ubiquinone-8 + 0.00180606 Peptidoglycan polymer (n subunits) + 0.00180606 glycerol teichoic acid (n=45), linked, unsubstituted + 0.00180606 glycerol teichoic acid (n=45), linked, D-ala substituted + 0.00180606 glycerol teichoic acid (n=45), linked, glucose substituted + 0.00858713 Diisoheptadecanoylphosphatidylethanolamine + 0.00858713 Dianteisoheptadecanoylphosphatidylethanolamine + 0.00858713 Diisoheptadecanoylphosphatidylglycerol + 0.00858713 Dianteisoheptadecanoylphosphatidylglycerol + 0.00180606 Stearoyllipoteichoic acid (n=24), linked, unsubstituted + 0.00180606 Isoheptadecanoyllipoteichoic acid (n=24), linked, unsubstituted + 0.00180606 Anteisoheptadecanoyllipoteichoic acid (n=24), linked, unsubstituted + 0.00180606 Stearoyllipoteichoic acid (n=24), linked, glucose substituted + 0.00180606 Isoheptadecanoyllipoteichoic acid (n=24), linked, glucose substituted + 0.00180606 Anteisoheptadecanoyllipoteichoic acid (n=24), linked, glucose substituted + 0.00180606 Stearoyllipoteichoic acid (n=24), linked, N-acetyl-D-glucosamine + 0.00180606 Isoheptadecanoyllipoteichoic acid (n=24), linked, N-acetyl-D-glucosamine + 0.00180606 Anteisoheptadecanoyllipoteichoic acid (n=24), linked, N-acetyl-D-glucosamine + 0.00180606 Stearoyllipoteichoic acid (n=24), linked, D-alanine substituted + 0.00180606 Isoheptadecanoyllipoteichoic acid (n=24), linked, D-alanine substituted + 0.00180606 Anteisoheptadecanoyllipoteichoic acid (n=24), linked, D-alanine substituted + 0.00858713 Stearoylcardiolipin (B. subtilis) + 0.00858713 Isoheptadecanoylcardiolipin (B. subtilis) + 0.00858713 Anteisoheptadecanoylcardiolipin (B. subtilis) + Protein biosynthesis + DNA replication + RNA transcription -> 45.354 H2O + 41.257 ADP + 41.2491 Phosphate + 0.184895 PPi + 0.00793966 Dimethylbenzimidazole + 0.00793966 Cobinamide + Biomass + 0.00793966 apo-ACP + 0.00722423 Peptidoglycan polymer (n-1 subunits)  (cytosol)

32. Teichoic acid (glucose substituted) export, EC 3.6.3.40
   Prenol-45n teichoic acid-glucose substituted + Peptidoglycan polymer (n-1 subunits) <-> H+ + Undecaprenylphosphate + glycerol teichoic acid (n=45), linked, glucose substituted  (cytosol)
   Genes: BF29_RS15780 and tagH [BF29_RS14670]

33. Teichoic acid (unsubstituted) export, EC 3.6.3.40
   Prenol-45n teichoic acid + Peptidoglycan polymer (n-1 subunits) <-> H+ + Undecaprenylphosphate + glycerol teichoic acid (n=45), linked, unsubstituted  (cytosol)
   Genes: tagH [BF29_RS14670] and BF29_RS15780

34. Teichoic acid (D-alanine substituted) export, EC 3.6.3.40
   Prenol-45n teichoic acid-alanine substituted + Peptidoglycan polymer (n-1 subunits) <-> H+ + Undecaprenylphosphate + glycerol teichoic acid (n=45), linked, D-ala substituted  (cytosol)
   Genes: tagH [BF29_RS14670] and BF29_RS15780

35. Peptidoglycan subunit synthesis
   Undecaprenyl-diphospho-N-acetylmuramoyl--N-acetylglucosamine-L-ala-D-glu-meso-2-6-diaminopimeloyl-D-ala-D-ala + Peptidoglycan polymer (n-1 subunits) <-> Bactoprenyl diphosphate + Peptidoglycan polymer (n subunits)  (cytosol)
   Genes: BF29_RS06865 and BF29_RS02890 and BF29_RS10280

36. anteisoheptadecanoyl-CDPdiacylglycerol:sn-glycerol-3-phosphate 3-phosphatidyltransferase, EC 2.7.8.5
   Glycerol-3-phosphate + CDP-1,2-dianteisoheptadecanoylglycerol <-> CMP + Dianteisoheptadecanoylphosphatidylglycerophosphate  (cytosol)
   Genes: pgsA [BF29_RS01195]

37. anteisoheptadecanoyl-Phosphatidylglycerophosphate phosphohydrolase, EC 3.1.3.27
   H2O + Dianteisoheptadecanoylphosphatidylglycerophosphate -> Phosphate + H+ + Dianteisoheptadecanoylphosphatidylglycerol  (cytosol)

38. anteisoheptadecanoyl-cardiolipin synthase
   2 Dianteisoheptadecanoylphosphatidylglycerol <-> Glycerol + Anteisoheptadecanoylcardiolipin (B. subtilis)  (cytosol)
   Genes: cls [BF29_RS10260] and cls [BF29_RS15585]

39. stearoyl-cardiolipin synthase
   2 Phosphatidylglycerol dioctadecanoyl <-> Glycerol + Stearoylcardiolipin (B. subtilis)  (cytosol)
   Genes: cls [BF29_RS10260] and cls [BF29_RS15585]

40. isoheptadecanoyl-cardiolipin synthase
   2 Diisoheptadecanoylphosphatidylglycerol <-> Glycerol + Isoheptadecanoylcardiolipin (B. subtilis)  (cytosol)
   Genes: cls [BF29_RS10260] and cls [BF29_RS15585]

41. myristoyl-cardiolipin synthase
   2 Phosphatidylglycerol ditetradecanoyl <-> Glycerol + Myristoylcardiolipin (B. subtilis)  (cytosol)
   Genes: cls [BF29_RS10260] and cls [BF29_RS15585]

42. isohexadecanoyl-cardiolipin synthase
   2 Diisohexadecanoylphosphatidylglycerol <-> Glycerol + Isohexadecanoylcardiolipin (B. subtilis)  (cytosol)
   Genes: cls [BF29_RS10260] and cls [BF29_RS15585]

43. isopentadecanoyl-cardiolipin synthase
   2 Diisopentadecanoylphosphatidylglycerol <-> Glycerol + Isopentadecanoylcardiolipin (B. subtilis)  (cytosol)
   Genes: cls [BF29_RS10260] and cls [BF29_RS15585]

44. palmitoyl-cardiolipin synthase
   2 Phosphatidylglycerol dihexadecanoyl <-> Glycerol + Palmitoylcardiolipin (B. subtilis)  (cytosol)
   Genes: cls [BF29_RS10260] and cls [BF29_RS15585]

45. isotetradecanoyl-cardiolipin synthase
   2 Diisotetradecanoylphosphatidylglycerol <-> Glycerol + Isotetradecanoylcardiolipin (B. subtilis)  (cytosol)
   Genes: cls [BF29_RS10260] and cls [BF29_RS15585]

46. anteisopentadecanoyl-cardiolipin synthase
   2 Dianteisopentadecanoylphosphatidylglycerol <-> Glycerol + Anteisopentadecanoylcardiolipin (B. subtilis)  (cytosol)
   Genes: cls [BF29_RS10260] and cls [BF29_RS15585]

47. anteisoheptadecanoyl-glycerol-3-phosphate O-acyltransferase, EC 2.3.1.15
   Glycerol-3-phosphate + fa12coa -> CoA + 1-anteisoheptadecanoyl-sn-glycerol 3-phosphate  (cytosol)
   Genes: plsY [BF29_RS01905] and BF29_RS13030 and plsX [BF29_RS00655]

48. 12-methyl-tetra-decanoyl-ACP:[acyl-carrier-protein] transferase, EC 2.3.1.0
   CoA + 2 H+ + 12-methyl-tetra-decanoyl-ACP <-> fa4coa + ACP  (cytosol)
   Genes: fabD [BF29_RS00660]

49. anteisopentadecanoyl-glycerol-3-phosphate O-acyltransferase, EC 2.3.1.15
   Glycerol-3-phosphate + fa4coa -> CoA + 1-anteisopentadecanoyl-sn-glycerol 3-phosphate  (cytosol)
   Genes: BF29_RS13030 and plsY [BF29_RS01905] and plsX [BF29_RS00655]

50. anteisopentadecanoyl-1-acylglycerol-3-phosphate O-acyltransferase, EC 2.3.1.51
   fa4coa + 1-anteisopentadecanoyl-sn-glycerol 3-phosphate -> CoA + H+ + 1,2-dianteisopentadecanoyl-sn-glycerol 3-phosphate  (cytosol)
   Genes: BF29_RS02730

51. anteisopentadecanoyl-phosphatidate cytidylyltransferase, EC 2.7.7.41
   CTP + 1,2-dianteisopentadecanoyl-sn-glycerol 3-phosphate <-> PPi + H+ + CDP-1,2-dianteisopentadecanoylglycerol  (cytosol)
   Genes: BF29_RS01000

52. anteisopentadecanoyl-CDPdiacylglycerol-serine O-phosphatidyltransferase, EC 2.7.8.8
   L-Serine + CDP-1,2-dianteisopentadecanoylglycerol -> CMP + 2 H+ + Dianteisopentadecanoylphosphatidylserine  (cytosol)
   Genes: pssA [BF29_RS04180]

53. anteisopentadecanoyl-CDPdiacylglycerol:sn-glycerol-3-phosphate 3-phosphatidyltransferase, EC 2.7.8.5
   Glycerol-3-phosphate + CDP-1,2-dianteisopentadecanoylglycerol <-> CMP + Dianteisopentadecanoylphosphatidylglycerophosphate  (cytosol)
   Genes: pgsA [BF29_RS01195]

54. anteisopentadecanoyl-Diacylglycerol kinase, EC 2.7.1.107
   ATP + 1,2-Dianteisopentadecanoyl-sn-glycerol <-> ADP + 1,2-dianteisopentadecanoyl-sn-glycerol 3-phosphate  (cytosol)
   Genes: BF29_RS03925

55. 12-methyl-tridecanoyl-ACP:[acyl-carrier-protein] transferase, EC 2.3.1.0
   CoA + 2 H+ + 12-methyl-tridecanoyl-ACP <-> fa1coa + ACP  (cytosol)
   Genes: fabD [BF29_RS00660]

56. isotetradecanoyl-1-acylglycerol-3-phosphate O-acyltransferase, EC 2.3.1.51
   fa1coa + 1-isotetradecanoyl-sn-glycerol 3-phosphate -> CoA + H+ + 1,2-diisotetradecanoyl-sn-glycerol 3-phosphate  (cytosol)
   Genes: BF29_RS02730

57. isotetradecanoyl-phosphatidate cytidylyltransferase, EC 2.7.7.41
   CTP + 1,2-diisotetradecanoyl-sn-glycerol 3-phosphate <-> PPi + H+ + CDP-1,2-diisotetradecanoylglycerol  (cytosol)
   Genes: BF29_RS01000

58. isotetradecanoyl-CDPdiacylglycerol-serine O-phosphatidyltransferase, EC 2.7.8.8
   L-Serine + CDP-1,2-diisotetradecanoylglycerol -> CMP + 2 H+ + Diisotetradecanoylphosphatidylserine  (cytosol)
   Genes: pssA [BF29_RS04180]

59. isotetradecanoyl-CDPdiacylglycerol:sn-glycerol-3-phosphate 3-phosphatidyltransferase, EC 2.7.8.5
   Glycerol-3-phosphate + CDP-1,2-diisotetradecanoylglycerol <-> CMP + Diisotetradecanoylphosphatidylglycerophosphate  (cytosol)
   Genes: pgsA [BF29_RS01195]

60. isotetradecanoyl-Diacylglycerol kinase, EC 2.7.1.107
   ATP + 1,2-Diisotetradecanoyl-sn-glycerol <-> ADP + 1,2-diisotetradecanoyl-sn-glycerol 3-phosphate  (cytosol)
   Genes: BF29_RS03925

61. isotetradecanoyl-glycerol-3-phosphate O-acyltransferase, EC 2.3.1.15
   Glycerol-3-phosphate + fa1coa -> CoA + 1-isotetradecanoyl-sn-glycerol 3-phosphate  (cytosol)
   Genes: plsY [BF29_RS01905] and plsX [BF29_RS00655] and BF29_RS13030

62. 15-methyl-hexa-decanoyl-ACP:[acyl-carrier-protein] transferase, EC 2.3.1.0
   CoA + 2 H+ + 15-methyl-hexa-decanoyl-ACP <-> fa11coa + ACP  (cytosol)
   Genes: fabD [BF29_RS00660]

63. isoheptadecanoyl-glycerol-3-phosphate O-acyltransferase, EC 2.3.1.15
   Glycerol-3-phosphate + fa11coa -> CoA + 1-isoheptadecanoyl-sn-glycerol 3-phosphate  (cytosol)
   Genes: plsY [BF29_RS01905] and plsX [BF29_RS00655] and BF29_RS13030

64. isoheptadecanoyl-1-acylglycerol-3-phosphate O-acyltransferase, EC 2.3.1.51
   fa11coa + 1-isoheptadecanoyl-sn-glycerol 3-phosphate -> CoA + H+ + 1,2-diisoheptadecanoyl-sn-glycerol 3-phosphate  (cytosol)
   Genes: BF29_RS02730

65. isoheptadecanoyl-Diacylglycerol kinase, EC 2.7.1.107
   ATP + 1,2-Diisoheptadecanoyl-sn-glycerol <-> ADP + 1,2-diisoheptadecanoyl-sn-glycerol 3-phosphate  (cytosol)
   Genes: BF29_RS03925

66. isoheptadecanoyl-phosphatidate cytidylyltransferase, EC 2.7.7.41
   CTP + 1,2-diisoheptadecanoyl-sn-glycerol 3-phosphate <-> PPi + H+ + CDP-1,2-diisoheptadecanoylglycerol  (cytosol)
   Genes: BF29_RS01000

67. isoheptadecanoyl-CDPdiacylglycerol-serine O-phosphatidyltransferase, EC 2.7.8.8
   L-Serine + CDP-1,2-diisoheptadecanoylglycerol -> CMP + 2 H+ + Diisoheptadecanoylphosphatidylserine  (cytosol)
   Genes: pssA [BF29_RS04180]

68. isoheptadecanoyl-phosphatidylserine decarboxylase, EC 4.1.1.65
   2 H+ + Diisoheptadecanoylphosphatidylserine -> CO2 + Diisoheptadecanoylphosphatidylethanolamine  (cytosol)

69. isoheptadecanoyl-CDPdiacylglycerol:sn-glycerol-3-phosphate 3-phosphatidyltransferase, EC 2.7.8.5
   Glycerol-3-phosphate + CDP-1,2-diisoheptadecanoylglycerol <-> CMP + Diisoheptadecanoylphosphatidylglycerophosphate  (cytosol)
   Genes: pgsA [BF29_RS01195]

70. isoheptadecanoyl-Phosphatidylglycerophosphate phosphohydrolase, EC 3.1.3.27
   H2O + Diisoheptadecanoylphosphatidylglycerophosphate -> Phosphate + H+ + Diisoheptadecanoylphosphatidylglycerol  (cytosol)

71. 3-methylbutanoyl-CoA:[acyl-carrier-protein] transferase, EC 2.3.1.0
   Isovaleryl-CoA + ACP <-> CoA + H+ + isovaleryl-ACP  (cytosol)
   Genes: fabD [BF29_RS00660]

72. 3-methylbutanoyl-ACP:malonyl-[acyl-carrier-protein] C-acyltransferase (decarboxylating), EC 2.3.1.0
   Malonyl-acyl-carrierprotein- + isovaleryl-ACP -> CO2 + ACP + 5-methyl-3-oxo-hexanoyl-ACP  (cytosol)
   Genes: BF29_RS16295 and fabF [BF29_RS16300] and BF29_RS08525

73. 5-methyl-3-oxo-hexanoyl-ACP:NADP+ oxidoreductase, EC 1.1.1.0
   NADPH + H+ + 5-methyl-3-oxo-hexanoyl-ACP <-> NADP + 5-methyl-3-hydroxy-hexanoyl-ACP  (cytosol)
   Genes: BF29_RS02530 and BF29_RS09440 and ymfI [BF29_RS01175] and fabG [BF29_RS00665] and BF29_RS06145 and BF29_RS16875 and BF29_RS02210 and BF29_RS04420 and BF29_RS02005

74. 5-methyl-3-hydroxy-hexanoyl-ACP hydro-lyase, EC 4.2.1.0
   5-methyl-3-hydroxy-hexanoyl-ACP -> H2O + 5-methyl-trans-hex-2-enoyl-ACP  (cytosol)

75. 5-methyl-trans-hex-2-enoyl-ACP:NADP+ oxidoreductase (A-specific), EC 1.3.1.0
   NADPH + H+ + 5-methyl-trans-hex-2-enoyl-ACP -> NADP + 5-methyl-hexanoyl-ACP  (cytosol)
   Genes: fabL [BF29_RS07315]

76. 5-methyl-hexanoyl-ACP:malonyl-[acyl-carrier-protein] C-acyltransferase (decarboxylating), EC 2.3.1.0
   Malonyl-acyl-carrierprotein- + 5-methyl-hexanoyl-ACP -> CO2 + ACP + 7-methyl-3-oxo-octanoyl-ACP  (cytosol)
   Genes: BF29_RS16295 and fabF [BF29_RS16300] and BF29_RS08525

77. 7-methyl-3-oxo-octanoyl-ACP:NADP+ oxidoreductase, EC 1.1.1.0
   NADPH + H+ + 7-methyl-3-oxo-octanoyl-ACP <-> NADP + 7-methyl-3-hydroxy-octanoyl-ACP  (cytosol)
   Genes: ymfI [BF29_RS01175] and BF29_RS02530 and BF29_RS09440 and fabG [BF29_RS00665] and BF29_RS06145 and BF29_RS16875 and BF29_RS02210 and BF29_RS04420 and BF29_RS02005

78. 7-methyl-3-hydroxy-octanoyl-ACP hydro-lyase, EC 4.2.1.0
   7-methyl-3-hydroxy-octanoyl-ACP -> H2O + 7-methyl-trans-oct-2-enoyl-ACP  (cytosol)

79. 7-methyl-trans-oct-2-enoyl-ACP:NAD+ oxidoreductase (A-specific), EC 1.3.1.0
   NADH + H+ + 7-methyl-trans-oct-2-enoyl-ACP -> NAD + 7-methyl-octanoyl-ACP  (cytosol)
   Genes: fabI [BF29_RS16460]

80. 7-methyl-octanoyl-ACP:malonyl-[acyl-carrier-protein] C-acyltransferase (decarboxylating), EC 2.3.1.0
   Malonyl-acyl-carrierprotein- + 7-methyl-octanoyl-ACP -> CO2 + ACP + 9-methyl-3-oxo-decanoyl-ACP  (cytosol)
   Genes: BF29_RS08525 and fabF [BF29_RS16300] and BF29_RS16295

81. 9-methyl-3-oxo-decanoyl-ACP:NADP+ oxidoreductase, EC 1.1.1.0
   NADPH + H+ + 9-methyl-3-oxo-decanoyl-ACP <-> NADP + 9-methyl-3-hydroxy-decanoyl-ACP  (cytosol)
   Genes: ymfI [BF29_RS01175] and BF29_RS02530 and BF29_RS09440 and fabG [BF29_RS00665] and BF29_RS06145 and BF29_RS16875 and BF29_RS02210 and BF29_RS04420 and BF29_RS02005

82. 9-methyl-3-hydroxy-decanoyl-ACP hydro-lyase, EC 4.2.1.0
   9-methyl-3-hydroxy-decanoyl-ACP -> H2O + 9-methyl-trans-dec-2-enoyl-ACP  (cytosol)

83. 9-methyl-trans-dec-2-enoyl-ACP:NAD+ oxidoreductase (A-specific), EC 1.3.1.0
   NADH + H+ + 9-methyl-trans-dec-2-enoyl-ACP -> NAD + 9-methyl-decanoyl-ACP  (cytosol)
   Genes: fabI [BF29_RS16460]

84. 9-methyl-decanoyl-ACP:malonyl-[acyl-carrier-protein] C-acyltransferase (decarboxylating), EC 2.3.1.0
   Malonyl-acyl-carrierprotein- + 9-methyl-decanoyl-ACP -> CO2 + ACP + 11-methyl-3-oxo-dodecanoyl-ACP  (cytosol)
   Genes: fabF [BF29_RS16300] and BF29_RS08525 and BF29_RS16295

85. 11-methyl-3-oxo-dodecanoyl-ACP:NADP+ oxidoreductase, EC 1.1.1.0
   NADPH + H+ + 11-methyl-3-oxo-dodecanoyl-ACP <-> NADP + 11-methyl-3-hydroxy-dodecanoyl-ACP  (cytosol)
   Genes: ymfI [BF29_RS01175] and BF29_RS09440 and BF29_RS02530 and fabG [BF29_RS00665] and BF29_RS06145 and BF29_RS16875 and BF29_RS02210 and BF29_RS04420 and BF29_RS02005

86. 11-methyl-3-hydroxy-dodecanoyl-ACP hydro-lyase, EC 4.2.1.0
   11-methyl-3-hydroxy-dodecanoyl-ACP -> H2O + 11-methyl-trans-dodec-2-enoyl-ACP  (cytosol)

87. 11-methyl-trans-dodec-2-enoyl-ACP:NAD+ oxidoreductase (A-specific), EC 1.3.1.0
   NADH + H+ + 11-methyl-trans-dodec-2-enoyl-ACP -> NAD + 11-methyl-dodecanoyl-ACP  (cytosol)
   Genes: fabI [BF29_RS16460]

88. 11-methyl-dodecanoyl-ACP:malonyl-[acyl-carrier-protein] C-acyltransferase (decarboxylating), EC 2.3.1.0
   Malonyl-acyl-carrierprotein- + 11-methyl-dodecanoyl-ACP -> CO2 + ACP + 13-methyl-3-oxo-tetra-decanoyl-ACP  (cytosol)
   Genes: BF29_RS08525 and fabF [BF29_RS16300] and BF29_RS16295

89. 13-methyl-3-oxo-tetra-decanoyl-ACP:NADP+ oxidoreductase, EC 1.1.1.0
   NADPH + H+ + 13-methyl-3-oxo-tetra-decanoyl-ACP <-> NADP + 13-methyl-3-hydroxy-tetra-decanoyl-ACP  (cytosol)
   Genes: ymfI [BF29_RS01175] and BF29_RS09440 and BF29_RS02530 and fabG [BF29_RS00665] and BF29_RS06145 and BF29_RS16875 and BF29_RS02210 and BF29_RS04420 and BF29_RS02005

90. 13-methyl-3-hydroxy-tetra-decanoyl-ACP hydro-lyase, EC 4.2.1.0
   13-methyl-3-hydroxy-tetra-decanoyl-ACP -> H2O + 13-methyl-trans-tetra-dec-2-enoyl-ACP  (cytosol)

91. 13-methyl-trans-tetra-dec-2-enoyl-ACP:NAD+ oxidoreductase (A-specific), EC 1.3.1.0
   NADH + H+ + 13-methyl-trans-tetra-dec-2-enoyl-ACP -> NAD + 13-methyl-tetra-decanoyl-ACP  (cytosol)
   Genes: fabI [BF29_RS16460]

92. 13-methyl-tetra-decanoyl-ACP:malonyl-[acyl-carrier-protein] C-acyltransferase (decarboxylating), EC 2.3.1.0
   Malonyl-acyl-carrierprotein- + 13-methyl-tetra-decanoyl-ACP -> CO2 + ACP + 15-methyl-3-oxo-hexa-decanoyl-ACP  (cytosol)
   Genes: BF29_RS16295 and fabF [BF29_RS16300] and BF29_RS08525

93. 15-methyl-3-oxo-hexa-decanoyl-ACP:NADP+ oxidoreductase, EC 1.1.1.0
   NADPH + H+ + 15-methyl-3-oxo-hexa-decanoyl-ACP <-> NADP + 15-methyl-3-hydroxy-hexa-decanoyl-ACP  (cytosol)
   Genes: ymfI [BF29_RS01175] and BF29_RS09440 and BF29_RS02530 and fabG [BF29_RS00665] and BF29_RS06145 and BF29_RS16875 and BF29_RS02210 and BF29_RS04420 and BF29_RS02005

94. 15-methyl-3-hydroxy-hexa-decanoyl-ACP hydro-lyase, EC 4.2.1.0
   15-methyl-3-hydroxy-hexa-decanoyl-ACP -> H2O + 15-methyl-trans-hexa-dec-2-enoyl-ACP  (cytosol)

95. 15-methyl-trans-hexa-dec-2-enoyl-ACP:NADP+ oxidoreductase (A-specific), EC 1.3.1.0
   NADPH + H+ + 15-methyl-trans-hexa-dec-2-enoyl-ACP -> NADP + 15-methyl-hexa-decanoyl-ACP  (cytosol)
   Genes: fabL [BF29_RS07315]

96. 15-methyl-trans-hexa-dec-2-enoyl-ACP:NAD+ oxidoreductase (A-specific), EC 1.3.1.0
   NADH + H+ + 15-methyl-trans-hexa-dec-2-enoyl-ACP -> NAD + 15-methyl-hexa-decanoyl-ACP  (cytosol)
   Genes: fabI [BF29_RS16460]

97. 13-methyl-trans-tetra-dec-2-enoyl-ACP:NADP+ oxidoreductase (A-specific), EC 1.3.1.0
   NADPH + H+ + 13-methyl-trans-tetra-dec-2-enoyl-ACP -> NADP + 13-methyl-tetra-decanoyl-ACP  (cytosol)
   Genes: fabL [BF29_RS07315]

98. 11-methyl-trans-dodec-2-enoyl-ACP:NADP+ oxidoreductase (A-specific), EC 1.3.1.0
   NADPH + H+ + 11-methyl-trans-dodec-2-enoyl-ACP -> NADP + 11-methyl-dodecanoyl-ACP  (cytosol)
   Genes: fabL [BF29_RS07315]

99. 9-methyl-trans-dec-2-enoyl-ACP:NADP+ oxidoreductase (A-specific), EC 1.3.1.0
   NADPH + H+ + 9-methyl-trans-dec-2-enoyl-ACP -> NADP + 9-methyl-decanoyl-ACP  (cytosol)
   Genes: fabL [BF29_RS07315]

100. 7-methyl-trans-oct-2-enoyl-ACP:NADP+ oxidoreductase (A-specific), EC 1.3.1.0
   NADPH + H+ + 7-methyl-trans-oct-2-enoyl-ACP -> NADP + 7-methyl-octanoyl-ACP  (cytosol)
   Genes: fabL [BF29_RS07315]

101. 5-methyl-trans-hex-2-enoyl-ACP:NAD+ oxidoreductase (A-specific), EC 1.3.1.0
   NADH + H+ + 5-methyl-trans-hex-2-enoyl-ACP -> NAD + 5-methyl-hexanoyl-ACP  (cytosol)
   Genes: fabI [BF29_RS16460]

102. 4-methyl-3-oxo-pentanoyl-ACP:NADP+ oxidoreductase, EC 1.1.1.0
   NADPH + H+ + 4-methyl-3-oxo-pentanoyl-ACP <-> NADP + 4-methyl-3-hydroxy-pentanoyl-ACP  (cytosol)
   Genes: ymfI [BF29_RS01175] and BF29_RS02530 and BF29_RS09440 and fabG [BF29_RS00665] and BF29_RS06145 and BF29_RS16875 and BF29_RS02210 and BF29_RS04420 and BF29_RS02005

103. 4-methyl-3-oxo-hexanoyl-ACP:NADP+ oxidoreductase, EC 1.1.1.0
   NADPH + H+ + 4-methyl-3-oxo-hexanoyl-ACP <-> NADP + 4-methyl-3-hydroxy-hexanoyl-ACP  (cytosol)
   Genes: BF29_RS02530 and ymfI [BF29_RS01175] and BF29_RS02005 and fabG [BF29_RS00665] and BF29_RS06145 and BF29_RS16875 and BF29_RS02210 and BF29_RS04420 and BF29_RS09440

104. 4-methyl-3-hydroxy-hexanoyl-ACP hydro-lyase, EC 4.2.1.0
   4-methyl-3-hydroxy-hexanoyl-ACP -> H2O + 4-methyl-trans-hex-2-enoyl-ACP  (cytosol)

105. 4-methyl-trans-hex-2-enoyl-ACP:NADP+ oxidoreductase (A-specific), EC 1.3.1.0
   NADPH + H+ + 4-methyl-trans-hex-2-enoyl-ACP -> NADP + 4-methyl-hexanoyl-ACP  (cytosol)
   Genes: fabL [BF29_RS07315]

106. 4-methyl-hexanoyl-ACP:malonyl-[acyl-carrier-protein] C-acyltransferase (decarboxylating), EC 2.3.1.0
   Malonyl-acyl-carrierprotein- + 4-methyl-hexanoyl-ACP -> CO2 + ACP + 6-methyl-3-oxo-octanoyl-ACP  (cytosol)
   Genes: BF29_RS16295 and fabF [BF29_RS16300] and BF29_RS08525

107. 6-methyl-3-oxo-octanoyl-ACP:NADP+ oxidoreductase, EC 1.1.1.0
   NADPH + H+ + 6-methyl-3-oxo-octanoyl-ACP <-> NADP + 6-methyl-3-hydroxy-octanoyl-ACP  (cytosol)
   Genes: BF29_RS02530 and ymfI [BF29_RS01175] and BF29_RS02005 and fabG [BF29_RS00665] and BF29_RS06145 and BF29_RS16875 and BF29_RS02210 and BF29_RS04420 and BF29_RS09440

108. 6-methyl-3-hydroxy-octanoyl-ACP hydro-lyase, EC 4.2.1.0
   6-methyl-3-hydroxy-octanoyl-ACP -> H2O + 6-methyl-trans-oct-2-enoyl-ACP  (cytosol)

109. 6-methyl-trans-oct-2-enoyl-ACP:NAD+ oxidoreductase (A-specific), EC 1.3.1.0
   NADH + H+ + 6-methyl-trans-oct-2-enoyl-ACP -> NAD + 6-methyl-octanoyl-ACP  (cytosol)
   Genes: fabI [BF29_RS16460]

110. 6-methyl-octanoyl-ACP:malonyl-[acyl-carrier-protein] C-acyltransferase (decarboxylating), EC 2.3.1.0
   Malonyl-acyl-carrierprotein- + 6-methyl-octanoyl-ACP -> CO2 + ACP + 8-methyl-3-oxo-decanoyl-ACP  (cytosol)
   Genes: BF29_RS16295 and fabF [BF29_RS16300] and BF29_RS08525

111. 8-methyl-3-oxo-decanoyl-ACP:NADP+ oxidoreductase, EC 1.1.1.0
   NADPH + H+ + 8-methyl-3-oxo-decanoyl-ACP <-> NADP + 8-methyl-3-hydroxy-decanoyl-ACP  (cytosol)
   Genes: ymfI [BF29_RS01175] and BF29_RS09440 and BF29_RS02530 and fabG [BF29_RS00665] and BF29_RS06145 and BF29_RS16875 and BF29_RS02210 and BF29_RS04420 and BF29_RS02005

112. 8-methyl-3-hydroxy-decanoyl-ACP hydro-lyase, EC 4.2.1.0
   8-methyl-3-hydroxy-decanoyl-ACP -> H2O + 8-methyl-trans-dec-2-enoyl-ACP  (cytosol)

113. 8-methyl-trans-dec-2-enoyl-ACP:NAD+ oxidoreductase (A-specific), EC 1.3.1.0
   NADH + H+ + 8-methyl-trans-dec-2-enoyl-ACP -> NAD + 8-methyl-decanoyl-ACP  (cytosol)
   Genes: fabI [BF29_RS16460]

114. 8-methyl-decanoyl-ACP:malonyl-[acyl-carrier-protein] C-acyltransferase (decarboxylating), EC 2.3.1.0
   Malonyl-acyl-carrierprotein- + 8-methyl-decanoyl-ACP -> CO2 + ACP + 10-methyl-3-oxo-dodecanoyl-ACP  (cytosol)
   Genes: fabF [BF29_RS16300] and BF29_RS08525 and BF29_RS16295

115. 10-methyl-3-oxo-dodecanoyl-ACP:NADP+ oxidoreductase, EC 1.1.1.0
   NADPH + H+ + 10-methyl-3-oxo-dodecanoyl-ACP <-> NADP + 10-methyl-3-hydroxy-dodecanoyl-ACP  (cytosol)
   Genes: BF29_RS02530 and ymfI [BF29_RS01175] and BF29_RS09440 and fabG [BF29_RS00665] and BF29_RS06145 and BF29_RS16875 and BF29_RS02210 and BF29_RS04420 and BF29_RS02005

116. 10-methyl-3-hydroxy-dodecanoyl-ACP hydro-lyase, EC 4.2.1.0
   10-methyl-3-hydroxy-dodecanoyl-ACP -> H2O + 10-methyl-trans-dodec-2-enoyl-ACP  (cytosol)

117. 10-methyl-trans-dodec-2-enoyl-ACP:NADP+ oxidoreductase (A-specific), EC 1.3.1.0
   NADPH + H+ + 10-methyl-trans-dodec-2-enoyl-ACP -> NADP + 10-methyl-dodecanoyl-ACP  (cytosol)
   Genes: fabL [BF29_RS07315]

118. 10-methyl-dodecanoyl-ACP:malonyl-[acyl-carrier-protein] C-acyltransferase (decarboxylating), EC 2.3.1.0
   Malonyl-acyl-carrierprotein- + 10-methyl-dodecanoyl-ACP -> CO2 + ACP + 12-methyl-3-oxo-tetra-decanoyl-ACP  (cytosol)
   Genes: BF29_RS16295 and fabF [BF29_RS16300] and BF29_RS08525

119. 12-methyl-3-oxo-tetra-decanoyl-ACP:NADP+ oxidoreductase, EC 1.1.1.0
   NADPH + H+ + 12-methyl-3-oxo-tetra-decanoyl-ACP <-> NADP + 12-methyl-3-hydroxy-tetra-decanoyl-ACP  (cytosol)
   Genes: ymfI [BF29_RS01175] and BF29_RS09440 and BF29_RS02530 and fabG [BF29_RS00665] and BF29_RS06145 and BF29_RS16875 and BF29_RS02210 and BF29_RS04420 and BF29_RS02005

120. 12-methyl-3-hydroxy-tetra-decanoyl-ACP hydro-lyase, EC 4.2.1.0
   12-methyl-3-hydroxy-tetra-decanoyl-ACP -> H2O + 12-methyl-trans-tetra-dec-2-enoyl-ACP  (cytosol)

121. 12-methyl-trans-tetra-dec-2-enoyl-ACP:NAD+ oxidoreductase (A-specific), EC 1.3.1.0
   NADH + H+ + 12-methyl-trans-tetra-dec-2-enoyl-ACP -> NAD + 12-methyl-tetra-decanoyl-ACP  (cytosol)
   Genes: fabI [BF29_RS16460]

122. 12-methyl-tetra-decanoyl-ACP:malonyl-[acyl-carrier-protein] C-acyltransferase (decarboxylating), EC 2.3.1.0
   Malonyl-acyl-carrierprotein- + 12-methyl-tetra-decanoyl-ACP -> CO2 + ACP + 14-methyl-3-oxo-hexa-decanoyl-ACP  (cytosol)
   Genes: fabF [BF29_RS16300] and BF29_RS08525 and BF29_RS16295

123. 14-methyl-3-oxo-hexa-decanoyl-ACP:NADP+ oxidoreductase, EC 1.1.1.0
   NADPH + H+ + 14-methyl-3-oxo-hexa-decanoyl-ACP <-> NADP + 14-methyl-3-hydroxy-hexa-decanoyl-ACP  (cytosol)
   Genes: BF29_RS02530 and ymfI [BF29_RS01175] and BF29_RS02005 and fabG [BF29_RS00665] and BF29_RS06145 and BF29_RS16875 and BF29_RS02210 and BF29_RS04420 and BF29_RS09440

124. 14-methyl-3-hydroxy-hexa-decanoyl-ACP hydro-lyase, EC 4.2.1.0
   14-methyl-3-hydroxy-hexa-decanoyl-ACP -> H2O + 14-methyl-trans-hexa-dec-2-enoyl-ACP  (cytosol)

125. 14-methyl-trans-hexa-dec-2-enoyl-ACP:NADP+ oxidoreductase (A-specific), EC 1.3.1.0
   NADPH + H+ + 14-methyl-trans-hexa-dec-2-enoyl-ACP -> NADP + 14-methyl-hexa-decanoyl-ACP  (cytosol)
   Genes: fabL [BF29_RS07315]

126. 14-methyl-trans-hexa-dec-2-enoyl-ACP:NAD+ oxidoreductase (A-specific), EC 1.3.1.0
   NADH + H+ + 14-methyl-trans-hexa-dec-2-enoyl-ACP -> NAD + 14-methyl-hexa-decanoyl-ACP  (cytosol)
   Genes: fabI [BF29_RS16460]

127. 12-methyl-trans-tetra-dec-2-enoyl-ACP:NADP+ oxidoreductase (A-specific), EC 1.3.1.0
   NADPH + H+ + 12-methyl-trans-tetra-dec-2-enoyl-ACP -> NADP + 12-methyl-tetra-decanoyl-ACP  (cytosol)
   Genes: fabL [BF29_RS07315]

128. 10-methyl-trans-dodec-2-enoyl-ACP:NAD+ oxidoreductase (A-specific), EC 1.3.1.0
   NADH + H+ + 10-methyl-trans-dodec-2-enoyl-ACP -> NAD + 10-methyl-dodecanoyl-ACP  (cytosol)
   Genes: fabI [BF29_RS16460]

129. 8-methyl-trans-dec-2-enoyl-ACP:NADP+ oxidoreductase (A-specific), EC 1.3.1.0
   NADPH + H+ + 8-methyl-trans-dec-2-enoyl-ACP -> NADP + 8-methyl-decanoyl-ACP  (cytosol)
   Genes: fabL [BF29_RS07315]

130. 6-methyl-trans-oct-2-enoyl-ACP:NADP+ oxidoreductase (A-specific), EC 1.3.1.0
   NADPH + H+ + 6-methyl-trans-oct-2-enoyl-ACP -> NADP + 6-methyl-octanoyl-ACP  (cytosol)
   Genes: fabL [BF29_RS07315]